Path2Models BMID000000140949: Reactions with no subsystem (part 2 of 4)
Organism: Anaerolinea thermophila (strain DSM 14523 / JCM 11388 / NBRC 100420 / UNI-1)
547 reactions and 395 genes.

147. Acyl phosphate phosphohydrolase (MNXR6741_i), EC 3.6.1.7
   H(+) + fatty acid anion + phosphate <-> acyl monophosphate + H2O  (intracellular)
   Genes: MetaCyc_GH0F_2035_MONOMER
   KEGG R00539

148. aldehyde:ferredoxin oxidoreductase (MNXR57133_i), EC 1.2.7.5
   3 H(+) + 2 reduced ferredoxin + fatty acid anion <-> 2 oxidized ferredoxin + H2O + aldehyde  (intracellular)
   Genes: MetaCyc_GH0F_1495_MONOMER or MetaCyc_GH0F_1674_MONOMER or MetaCyc_GH0F_1753_MONOMER
   KEGG R07158

149. MNXR22345_i, EC 1.1.1.35
   H(+) + NADH(2-) + 3-[(3aS,4S,5R,7aS)-5-hydroxy-7a-methyl-1-oxo-octahydro-1H-inden-4-yl]-3-oxopropanoyl-CoA <-> NAD(+) + 3-[(3aS,4S,5R,7aS)-5-hydroxy-7a-methyl-1-oxo-octahydro-1H-inden-4-yl]-3-hydroxypropanoyl-CoA  (intracellular)

150. MNXR22344_i, EC 4.2.1.-
   H2O + (2E)-3-[(3aS,4S,5R,7aS)-5-hydroxy-7a-methyl-1-oxo-octahydro-1H-inden-4-yl]prop-2-enoyl-CoA <-> 3-[(3aS,4S,5R,7aS)-5-hydroxy-7a-methyl-1-oxo-octahydro-1H-inden-4-yl]-3-hydroxypropanoyl-CoA  (intracellular)

151. Dihydrolipoamide:NAD+ oxidoreductase (MNXR55548_i), EC 1.8.1.4
   H(+) + NADH(2-) + lipoamide <-> (R)-dihydrolipoamide + NAD(+)  (intracellular)
   Genes: MetaCyc_GH0F_5_MONOMER
   KEGG R01698

152. MNXR55828_i, EC 2.3.1.12
   (R)-dihydrolipoamide + acetyl-CoA(4-) <-> CoA + S-acetyldihydrolipoamide  (intracellular)
   Genes: MetaCyc_GH0F_1456_MONOMER

153. MNXR62107_i, EC 1.8.1.-
   H2O + NAD(+) + a primary alcohol <-> H(+) + NADH(2-) + alkyl hydroperoxide  (intracellular)
   Genes: MetaCyc_GH0F_3015_MONOMER

154. MNXR61450_i, EC 1.11.1.15
   [protein]-disulfide + H2O + a primary alcohol <-> alkyl hydroperoxide + 2 peptidyl-cysteine  (intracellular)
   Genes: MetaCyc_GH0F_70_MONOMER or MetaCyc_GH0F_436_MONOMER or MetaCyc_GH0F_2676_MONOMER

155. MNXR63926_i, EC 1.11.1.15
   thioredoxin + alkyl hydroperoxide <-> thioredoxin disulfide + H2O + a primary alcohol  (intracellular)
   Genes: MetaCyc_GH0F_70_MONOMER or MetaCyc_GH0F_1864_MONOMER or MetaCyc_GH0F_436_MONOMER or MetaCyc_GH0F_2676_MONOMER

156. O3-acetyl-L-serine:thiosulfate 2-amino-2-carboxyethyltransferase (reducing, L-cysteine-forming) (MNXR15807_i), EC 2.5.1.47, 2.5.1.49, 4.2.99.8
   H(+) + thioredoxin + trioxidosulfanidosulfate(1-) + O-acetyl-L-serine zwitterion <-> thioredoxin disulfide + acetate + L-cysteine zwitterion + HSO(3)(-)  (intracellular)
   Genes: ANT_03920 or ANT_17480
   KEGG R04859

157. citrate oxaloacetate-lyase (forming acetate from the pro-S carboxymethyl group of citrate) (MNXR1171_i), EC 4.1.3.6
   citrate <-> acetate + oxaloacetate  (intracellular)
   Genes: ANT_12180
   KEGG R00362

158. O3-Acetyl-L-serine acetate-lyase (adding hydrogen sulfide) (MNXR15376_i), EC 2.5.1.47
   2 H(+) + acetate + L-selenocysteine zwitterion <-> H(+) + O-acetyl-L-serine zwitterion + hydrogen selenide  (intracellular)
   Genes: MetaCyc_GH0F_402_MONOMER
   KEGG R03601

159. MNXR36842_i, EC 3.1.1.72
   H2O + acetylxylan <-> acetate + xylan  (intracellular)
   Genes: MetaCyc_GH0F_2541_MONOMER

160. O-acetyl-L-homoserine:methanethiol 3-amino-3-carboxypropyltransferase (MNXR585_i), EC 2.5.1.49, 4.2.99.10
   H(+) + acetate + L-methionine zwitterion <-> methanethiol + O-acetyl-L-homoserine zwitterion  (intracellular)
   Genes: MetaCyc_GH0F_1779_MONOMER
   KEGG R00651

161. RXN-14007
   1-methylthio-xylulose 5-phosphate: C6H11O7PS + 2 H(+) <-> 1-deoxy-D-xylulose 5-phosphate(2-) + methanethiol  (intracellular)

162. MNXR24802_i, EC 2.8.1.10
   2-iminoacetate + 1-deoxy-D-xylulose 5-phosphate(2-) + a thiocarboxy-adenylated-[ThiS-Protein] <-> a ThiS sulfur-carrier protein + 2 H2O + (R,Z)- 2-(2-carboxy-4-methylthiazol-5(2H)-ylidene)ethyl phosphate  (intracellular)

163. MNXR24017_i, EC 2.7.7.73
   diphosphate(3-) + a carboxy-adenylated-[ThiS sulfur-carrier protein] <-> a ThiS sulfur-carrier protein + ATP  (intracellular)

164. MNXR6776_i, EC 4.1.1.31
   oxaloacetate + phosphate <-> bicarbonate + phosphoenolpyruvate  (intracellular)

165. R07641 (MNXR1067_i), EC 6.3.4.16, 6.3.5.5
   2 H(+) + carbamoyl phosphate(2-) + 2 ADP + phosphate <-> NH4(+) + 2 ATP + bicarbonate  (intracellular)
   KEGG R07641

166. MNXR20175_i, EC 6.3.4.14
   H(+) + a carboxylated-biotinylated [BCCP dimer] + ADP + phosphate <-> ATP + bicarbonate + a biotinylated [BCCP dimer]  (intracellular)

167. MNXR63875_i, EC 6.4.1.2
   a biotinylated [BCCP dimer] + malonyl-CoA <-> a carboxylated-biotinylated [BCCP dimer] + acetyl-CoA(4-)  (intracellular)

168. Acetyl-CoA:2-deoxystreptamine-antibiotic N3'-acetyltransferase (MNXR56842_i), EC 2.3.1.81
   CoA + N(3')-acetyl-2-deoxystreptamine antibiotic <-> a 2-deoxystreptamine antibiotic + acetyl-CoA(4-)  (intracellular)
   Genes: MetaCyc_GH0F_2923_MONOMER
   KEGG R04348

169. MNXR21332_i, EC 2.3.1.16
   CoA + 4-hydroxybenzoyl-acetyl-CoA <-> acetyl-CoA(4-) + 4-hydroxybenzoyl-CoA(4-)  (intracellular)
   Genes: MetaCyc_GH0F_505_MONOMER or MetaCyc_GH0F_1762_MONOMER or MetaCyc_GH0F_2935_MONOMER

170. MNXR63113_i, EC 2.3.1.16
   CoA + 3-oxodecanoyl-CoA <-> acetyl-CoA(4-) + octanoyl-CoA(4-)  (intracellular)
   Genes: MetaCyc_GH0F_505_MONOMER

171. MNXR61995_i, EC 2.3.1.16
   CoA + 3-oxo-fatty acyl-CoA(4-) <-> acetyl-CoA(4-) + a 2,3,4-saturated fatty acyl CoA  (intracellular)
   Genes: MetaCyc_GH0F_505_MONOMER

172. MNXR61857_i, EC 1.3.8.-
   an oxidized electron-transfer flavoprotein + a 2,3,4-saturated fatty acyl CoA <-> a reduced electron-transfer flavoprotein + a trans-2-enoyl-CoA  (intracellular)

173. MNXR20180_i, EC 1.3.8.1
   crotonoyl-CoA(4-) + a reduced electron-transfer flavoprotein <-> an oxidized electron-transfer flavoprotein + butanoyl-CoA  (intracellular)

174. MNXR24757_i, EC 1.5.8.3
   H2O + an oxidized electron-transfer flavoprotein + sarcosine <-> a reduced electron-transfer flavoprotein + glycine + formaldehyde  (intracellular)

175. R09093 (MNXR18591_i)
   (6R)-5,10-methylenetetrahydrofolate + H2O <-> formaldehyde + (6S)-5,6,7,8-tetrahydrofolate  (intracellular)
   KEGG R09093

176. MNXR62627_i, EC 2.3.1.16
   CoA + 3-oxohexanoyl-CoA <-> acetyl-CoA(4-) + butanoyl-CoA  (intracellular)

177. MNXR22325_i, EC 2.3.1.16
   CoA + 3,22-dioxochol-4-en-24-oyl-CoA <-> acetyl-CoA(4-) + 3-oxo-23,24-bisnorchol-4-en-22-oyl-CoA  (intracellular)
   Genes: MetaCyc_GH0F_505_MONOMER

178. MNXR63000_i
   H(+) + CoA + H2O + N-acetylglutaminylglutamine <-> acetyl-CoA(4-) + 2 L-glutamine zwitterion  (intracellular)

179. MNXR63213_i, EC 2.3.1.174
   CoA + 3-oxoadipyl-CoA(5-) <-> acetyl-CoA(4-) + succinyl-CoA  (intracellular)
   Genes: MetaCyc_GH0F_505_MONOMER

180. MNXR62144_i, EC 2.8.3.6
   succinate(2-) + 4-methyl-3-oxoadipyl-CoA <-> 4-methyl-3-oxoadipate + succinyl-CoA  (intracellular)
   Genes: MetaCyc_GH0F_209_MONOMER or MetaCyc_GH0F_208_MONOMER

181. MNXR61631_i, EC 2.8.3.6
   3-oxoadipate + succinyl-CoA <-> 3-oxoadipyl-CoA(5-) + succinate(2-)  (intracellular)
   Genes: MetaCyc_GH0F_209_MONOMER or MetaCyc_GH0F_208_MONOMER

182. MNXR64187_i, EC 6.2.1.5
   ADP + phosphate + succinyl-CoA <-> CoA + succinate(2-) + ATP  (intracellular)
   Genes: MetaCyc_GH0F_2097_MONOMER or MetaCyc_GH0F_2098_MONOMER

183. MNXR64155_i, EC 2.8.3.5
   acetoacetate + succinyl-CoA <-> succinate(2-) + acetoacetyl-CoA  (intracellular)

184. MNXR61623_i, EC 2.8.3.9
   acetoacetate + butanoyl-CoA <-> butyrate + acetoacetyl-CoA  (intracellular)

185. MNXR61984_i, EC 2.3.3.10
   H2O + acetyl-CoA(4-) + acetoacetyl-CoA <-> H(+) + CoA + (3S)-3-hydroxy-3-methylglutaryl-CoA(5-)  (intracellular)
   Genes: MetaCyc_GH0F_2936_MONOMER

186. MNXR61851_i, EC 2.3.1.9
   CoA + acetoacetyl-CoA <-> 2 acetyl-CoA(4-)  (intracellular)
   Genes: MetaCyc_GH0F_1762_MONOMER or MetaCyc_GH0F_2935_MONOMER

187. MNXR22346_i, EC 3.1.2.-
   H2O + 3-[(3aS,4S,5R,7aS)-5-hydroxy-7a-methyl-1-oxo-octahydro-1H-inden-4-yl]-3-oxopropanoyl-CoA <-> H(+) + 3-[(3aS,4S,5R,7aS)-5-hydroxy-7a-methyl-1-oxo-octahydro-1H-indene-4-carboxylate + acetyl-CoA(4-)  (intracellular)

188. MNXR20687_i
   acetoacetate + L-3-aminobutanoyl-CoA(3-) <-> acetyl-CoA(4-) + (5S)-5-amino-3-oxohexanoic acid zwitterion  (intracellular)

189. MNXR24111_i, EC 2.3.1.12
   CoA + a [pyruvate dehydrogenase E2 protein] N6-S-acetyldihydrolipoyl-L-lysine <-> a [pyruvate dehydrogenase E2 protein] N6-dihydrolipoyl-L-lysine + acetyl-CoA(4-)  (intracellular)
   Genes: MetaCyc_GH0F_1456_MONOMER

190. MNXR24110_i, EC 1.8.1.4
   H(+) + NADH(2-) + a [pyruvate dehydrogenase E2 protein] N6-lipoyl-L-lysine <-> a [pyruvate dehydrogenase E2 protein] N6-dihydrolipoyl-L-lysine + NAD(+)  (intracellular)
   Genes: MetaCyc_GH0F_5_MONOMER

191. MNXR22918_i, EC 1.8.1.4
   H(+) + NADH(2-) + an [apo BCAA dehydrogenase E2 protein] N6-lipoyl-L-lysine <-> an [apo BCAA dehydrogenase E2 protein] N6-dihydrolipoyl-L-lysine + NAD(+)  (intracellular)
   Genes: MetaCyc_GH0F_5_MONOMER

192. MNXR62045_i, EC 1.6.5.3
   5 H(+) + NADH(2-) + L-glutamine residue <-> 4 H(+) + an ubiquinol + NAD(+)  (intracellular)
   Genes: MetaCyc_GH0F_1815_MONOMER or MetaCyc_GH0F_1816_MONOMER or MetaCyc_GH0F_2246_MONOMER or MetaCyc_GH0F_2249_MONOMER or MetaCyc_GH0F_2251_MONOMER

193. MNXR63906_i, EC 1.10.3.-
   4 H(+) + 2 H2O + 2 L-glutamine residue <-> 4 H(+) + 2 an ubiquinol + dioxygen  (intracellular)
   Genes: MetaCyc_GH0F_2323_MONOMER

194. MNXR61449_i, EC 1.10.2.2
   2 a reduced c-type cytochrome + L-glutamine residue <-> an ubiquinol + 2 ferricytochrome c  (intracellular)

195. MNXR63900_i, EC 1.1.5.3
   L-glutamine residue + sn-glycerol 3-phosphate(2-) <-> an ubiquinol + glycerone phosphate  (intracellular)
   Genes: MetaCyc_GH0F_2813_MONOMER

196. MNXR63912_i, EC 1.6.5.3, 1.6.5.9
   H(+) + NADH(2-) + L-glutamine residue <-> an ubiquinol + NAD(+)  (intracellular)
   Genes: MetaCyc_GH0F_1815_MONOMER or MetaCyc_GH0F_1816_MONOMER or MetaCyc_GH0F_2246_MONOMER or MetaCyc_GH0F_2249_MONOMER

197. MNXR64189_i, EC 1.3.5.1
   succinate(2-) + L-glutamine residue <-> an ubiquinol + fumarate(2-)  (intracellular)
   Genes: MetaCyc_GH0F_2257_MONOMER

198. MNXR63948_i, EC 1.3.5.2, 1.3.99.11
   (S)-dihydroorotate + L-glutamine residue <-> an ubiquinol + orotate  (intracellular)
   Genes: MetaCyc_GH0F_310_MONOMER or MetaCyc_GH0F_2886_MONOMER

199. MNXR22505_i, EC 4.3.2.1
   L-canavanine + fumarate(2-) <-> canavaninosuccinate  (intracellular)
   Genes: MetaCyc_GH0F_1266_MONOMER

200. MNXR20784_i, EC 6.3.4.5
   H(+) + canavaninosuccinate + diphosphate(3-) + AMP <-> O-ureidohomoserine + ATP + L-aspartate(1-)  (intracellular)
   Genes: MetaCyc_GH0F_1267_MONOMER

201. MNXR52112_i, EC 1.3.5.4
   succinate(2-) + a menaquinone <-> a menaquinol + fumarate(2-)  (intracellular)
   Genes: MetaCyc_GH0F_2257_MONOMER

202. MNXR63934_i, EC 1.3.5.3
   protoporphyrinogen(2-) + 3 a menaquinone <-> 3 a menaquinol + Protoporphyrin  (intracellular)

203. MNXR52452_i, EC 1.1.5.4
   a menaquinol + oxaloacetate <-> a menaquinone + (S)-malate  (intracellular)
   Genes: MetaCyc_GH0F_1797_MONOMER

204. MNXR22917_i, EC 1.8.1.4
   H(+) + NADH(2-) + a [2-oxoglutarate dehydrogenase E2 protein] N6-lipoyl-L-lysine <-> a [2-oxoglutarate dehydrogenase E2 protein] N6-dihydrolipoyl-L-lysine + NAD(+)  (intracellular)
   Genes: MetaCyc_GH0F_5_MONOMER

205. MNXR61473_i, EC 1.8.1.4
   H(+) + NADH(2-) + a [lipoyl-carrier protein] N6-lipoyl-L-lysine <-> a [lipoyl-carrier protein] N6-dihydrolipoyl-L-lysine + NAD(+)  (intracellular)
   Genes: MetaCyc_GH0F_5_MONOMER

206. NADH:acceptor oxidoreductase (MNXR56309_i), EC 1.6.99.3, 1.6.99.5
   H(+) + NADH(2-) + an oxidized electron acceptor <-> AH2 + NAD(+)  (intracellular)
   Genes: MetaCyc_GH0F_1058_MONOMER or MetaCyc_GH0F_1060_MONOMER or MetaCyc_GH0F_1061_MONOMER or MetaCyc_GH0F_1062_MONOMER or MetaCyc_GH0F_1065_MONOMER or MetaCyc_GH0F_845_MONOMER or MetaCyc_GH0F_846_MONOMER or MetaCyc_GH0F_847_MONOMER or MetaCyc_GH0F_848_MONOMER or MetaCyc_GH0F_849_MONOMER or MetaCyc_GH0F_850_MONOMER or MetaCyc_GH0F_851_MONOMER or MetaCyc_GH0F_852_MONOMER or MetaCyc_GH0F_853_MONOMER or MetaCyc_GH0F_854_MONOMER or MetaCyc_GH0F_855_MONOMER or MetaCyc_GH0F_856_MONOMER or MetaCyc_GH0F_857_MONOMER or MetaCyc_GH0F_858_MONOMER or MetaCyc_GH0F_1059_MONOMER or MetaCyc_GH0F_1063_MONOMER or MetaCyc_GH0F_1064_MONOMER or MetaCyc_GH0F_1857_MONOMER or MetaCyc_GH0F_1815_MONOMER or MetaCyc_GH0F_1816_MONOMER or MetaCyc_GH0F_2246_MONOMER or MetaCyc_GH0F_2249_MONOMER
   KEGG R00281

207. hydrogen:(acceptor) oxidoreductase (MNXR57817_i), EC 1.12.1.2, 1.12.2.1, 1.12.99.6
   AH2 <-> an oxidized electron acceptor + H2  (intracellular)
   KEGG R07182

208. MNXR57578_i, EC 4.1.99.19
   2 H(+) + 2-iminoacetate + 5'-deoxyadenosine + L-methionine zwitterion + 4-methylphenol + an oxidized electron acceptor <-> S-adenosyl-L-methionine + AH2 + L-tyrosine zwitterion  (intracellular)

209. MNXR63289_i
   H(+) + 2-acetyllactate + an oxidized electron acceptor <-> CO(2) + butane-2,3-dione + AH2  (intracellular)

210. MNXR55224_i, EC 2.5.1.74
   H(+) + 1,4-dihydroxy-2-naphthoate + all-trans-Octaprenyl diphosphate <-> diphosphate(3-) + CO(2) + 2-demethylmenaquinol-8  (intracellular)
   Genes: MetaCyc_GH0F_3202_MONOMER

211. MNXR710_i, EC 2.1.1.163
   H(+) + S-adenosyl-L-homocysteine + menaquinol-8 <-> S-adenosyl-L-methionine + 2-demethylmenaquinol-8  (intracellular)
   Genes: MetaCyc_GH0F_1703_MONOMER or MetaCyc_GH0F_2521_MONOMER

212. S-Adenosyl-L-methionine:unsaturated-phospholipid methyltransferase (cyclizing) (MNXR19362_i), EC 2.1.1.79
   H(+) + S-adenosyl-L-homocysteine + a phospholipid cyclopropane fatty acid <-> a phospholipid olefinic fatty acid + S-adenosyl-L-methionine  (intracellular)
   Genes: MetaCyc_GH0F_2531_MONOMER
   KEGG R03411

213. S-adenosyl-L-methionine:tRNA 5-methylaminomethyl-2-thiouridine methyltransferase (MNXR59168_i), EC 2.1.1.61
   H(+) + S-adenosyl-L-homocysteine + tRNA containing 5-methylaminomethyl-2-thiouridylate <-> S-adenosyl-L-methionine + a tRNA containing 5-aminomethyl-2-thiouridine  (intracellular)
   Genes: MetaCyc_GH0F_1502_MONOMER
   KEGG R00601

214. MNXR49698_i, EC 2.1.1.-
   S-adenosyl-L-homocysteine + a methylated methyl acceptor <-> S-adenosyl-L-methionine + a demethylated methyl acceptor  (intracellular)

215. S-adenosyl-L-methionine:fluoride adenosyltransferase (MNXR8095_i), EC 2.5.1.63
   5'-deoxy-5'-fluoroadenosine + L-methionine zwitterion <-> S-adenosyl-L-methionine + fluoride  (intracellular)
   Genes: MetaCyc_GH0F_1590_MONOMER
   KEGG R09637

216. MNXR19361_i, EC 2.1.1.77
   H(+) + S-adenosyl-L-homocysteine + a protein L-β-isoaspartate α-methyl ester <-> S-adenosyl-L-methionine + a [protein]-L-β-isoaspartate  (intracellular)
   Genes: MetaCyc_GH0F_1946_MONOMER

217. MNXR61903_i, EC 2.1.1.80
   S-adenosyl-L-methionine + peptidyl-glutamate <-> a protein-L-glutamate--O5-methyl-ester + S-adenosyl-L-homocysteine  (intracellular)
   Genes: MetaCyc_GH0F_3172_MONOMER

218. MNXR62022_i, EC 3.1.1.61
   methanol + peptidyl-glutamate <-> a protein-L-glutamate--O5-methyl-ester + H2O  (intracellular)
   Genes: MetaCyc_GH0F_3173_MONOMER

219. MNXR61481_i, EC 2.1.1.113
   H(+) + S-adenosyl-L-homocysteine + a DNA-N4-methylcytosine <-> DNA-Cytosines + S-adenosyl-L-methionine  (intracellular)
   Genes: MetaCyc_GH0F_980_MONOMER or MetaCyc_GH0F_2000_MONOMER or MetaCyc_GH0F_3_MONOMER or MetaCyc_GH0F_43_MONOMER or MetaCyc_GH0F_311_MONOMER

220. MNXR57541_i, EC 2.1.1.221
   H(+) + S-adenosyl-L-homocysteine + N1-methylguanine9 in tRNA <-> guanine9 in tRNA + S-adenosyl-L-methionine  (intracellular)
   Genes: MetaCyc_GH0F_2861_MONOMER

221. MNXR57540_i, EC 2.1.1.228
   H(+) + S-adenosyl-L-homocysteine + N1-methylguanine37 in tRNA <-> guanine37 in tRNA + S-adenosyl-L-methionine  (intracellular)
   Genes: MetaCyc_GH0F_2861_MONOMER

222. MNXR24120_i, EC 2.4.99.17
   2 H(+) + an epoxyqueuosine34 in tRNA + adenine + L-methionine zwitterion <-> a 7-aminomethyl-7-deazaguanosine34 in tRNA + S-adenosyl-L-methionine  (intracellular)
   Genes: MetaCyc_GH0F_2028_MONOMER

223. MNXR63854_i, EC 2.4.2.29
   7-ammoniomethyl-7-deazaguanine + a guanine34 in tRNA <-> a 7-aminomethyl-7-deazaguanosine34 in tRNA + guanine  (intracellular)

224. MNXR24172_i, EC 3.2.2.1
   H2O + guanosine <-> aldehydo-D-ribose + guanine  (intracellular)

225. MNXR20774_i, EC 5.3.1.20
   D-ribulose <-> aldehydo-D-ribose  (intracellular)
   Genes: MetaCyc_GH0F_715_MONOMER

226. MNXR22786_i
   H(+) + ribose-1-arsenate + dihydrolipoate <-> lipoate + aldehydo-D-ribose + arsenite(1-)  (intracellular)
   Genes: MetaCyc_GH0F_45_MONOMER

227. MNXR24255_i
   beta-D-ribose <-> aldehydo-D-ribose  (intracellular)

228. MNXR6175_i, EC 3.2.2.3
   H2O + uridine <-> uracil + aldehydo-D-ribose  (intracellular)

229. MNXR5507_i, EC 3.2.2.-
   H2O + cytidine <-> aldehydo-D-ribose + cytosine  (intracellular)

230. MNXR62118_i, EC 2.7.1.15
   H(+) + ADP + D-ribose 5-phosphate <-> aldehydo-D-ribose + ATP  (intracellular)
   Genes: MetaCyc_GH0F_553_MONOMER

231. MNXR24137_i, EC 3.2.2.27
   uracil + an AP(apurinic or apyrimidinic) site created by glycosylic bond cleavage <-> a DNA with uracil  (intracellular)
   Genes: MetaCyc_GH0F_2029_MONOMER or MetaCyc_GH0F_3221_MONOMER

232. MNXR24028_i, EC 1.20.4.1
   H2O + arsenite(1-) + an oxidized glutaredoxin <-> a reduced glutaredoxin + arsenate(2-)  (intracellular)
   Genes: MetaCyc_GH0F_45_MONOMER

233. MNXR37677_i, EC 2.4.2.1
   purine ribonucleoside + arsenate(2-) <-> ribose-1-arsenate + purine nucleobase  (intracellular)
   Genes: MetaCyc_GH0F_1001_MONOMER

234. RXN-14029
   a purine 2'-deoxyribonucleoside: + phosphate <-> purine nucleobase + 2-deoxy-alpha-D-ribose 1-phosphate(2-)  (intracellular)
   Genes: MetaCyc_GH0F_1001_MONOMER

235. MNXR37237_i, EC 2.4.2.1
   purine ribonucleoside + phosphate <-> alpha-D-ribose 1-phosphate(2-) + purine nucleobase  (intracellular)
   Genes: MetaCyc_GH0F_1001_MONOMER

236. MNXR62083_i, EC 2.4.2.2
   H(+) + pyrimidine nucleoside + phosphate <-> alpha-D-ribose 1-phosphate(2-) + pyrimidine nucleobase  (intracellular)
   Genes: MetaCyc_GH0F_2331_MONOMER

237. R02961 (MNXR19359_i), EC 2.1.1.72
   H(+) + DNA-6-Methyl-Amino-Purines + S-adenosyl-L-homocysteine <-> DNA-Adenines + S-adenosyl-L-methionine  (intracellular)
   Genes: MetaCyc_GH0F_980_MONOMER or MetaCyc_GH0F_2000_MONOMER
   KEGG R02961

238. MNXR22038_i
   H(+) + a reduced hydrogenase 3 + CO(2) <-> an oxidized hydrogenase 3 + formate  (intracellular)
   Genes: MetaCyc_GH0F_278_MONOMER or MetaCyc_GH0F_3048_MONOMER

239. MNXR62576_i
   2 H(+) + a reduced hydrogenase 3 <-> an oxidized hydrogenase 3 + H2  (intracellular)

240. Formyl-L-methionyl peptide amidohydrolase (MNXR7342_i), EC 3.5.1.88
   H2O + formyl-L-methionyl peptide <-> H(+) + formate + methionyl peptide  (intracellular)
   Genes: MetaCyc_GH0F_3212_MONOMER
   KEGG R05635

241. R03758 (MNXR731_i), EC 1.1.1.103
   2 H(+) + L-2-amino-3-oxobutanoate <-> ammonioacetone + CO(2)  (intracellular)
   KEGG R03758

242. MNXR63862_i, EC 4.1.1.41
   H(+) + (R)-methylmalonyl-CoA <-> CO(2) + propanoyl-CoA  (intracellular)
   Genes: MetaCyc_GH0F_591_MONOMER or MetaCyc_GH0F_592_MONOMER or MetaCyc_GH0F_593_MONOMER or MetaCyc_GH0F_594_MONOMER

243. MNXR62075_i, EC 6.2.1.13
   ADP + phosphate + propanoyl-CoA <-> CoA + ATP + propionate  (intracellular)
   Genes: MetaCyc_GH0F_1688_MONOMER

244. MNXR62077_i, EC 6.2.1.17
   diphosphate(3-) + AMP + propanoyl-CoA <-> CoA + ATP + propionate  (intracellular)

245. MNXR62031_i, EC 4.1.1.41
   H(+) + (S)-methylmalonyl-CoA <-> CO(2) + propanoyl-CoA  (intracellular)
   Genes: MetaCyc_GH0F_591_MONOMER or MetaCyc_GH0F_592_MONOMER or MetaCyc_GH0F_593_MONOMER or MetaCyc_GH0F_594_MONOMER

246. MNXR61478_i, EC 2.3.3.5
   H2O + oxaloacetate + propanoyl-CoA <-> H(+) + CoA + (2S,3S)-2-methylcitrate(3-)  (intracellular)
   Genes: MetaCyc_GH0F_491_MONOMER

247. MNXR33677_i, EC 4.2.1.79
   (Z)-but-2-ene-1,2,3-tricarboxylate + H2O <-> (2S,3S)-2-methylcitrate(3-)  (intracellular)
   Genes: MetaCyc_GH0F_492_MONOMER

248. MNXR63793_i, EC 2.3.1.41
   H(+) + a hexanoyl-[acp] + malonyl-CoA <-> CoA + CO(2) + a 3-oxo-octanoyl-[acp]  (intracellular)
   Genes: MetaCyc_GH0F_1784_MONOMER

249. MNXR37881_i, EC 2.3.1.41
   CO(2) + a 3-oxo-octanoyl-[acp] + holo-[acyl-carrier protein] <-> a malonyl-[acp] + a hexanoyl-[acp]  (intracellular)

250. MNXR64084_i, EC 2.3.1.41
   a cis-delta15-C34:1-[acp] + a malonyl-[acp] <-> a cis-delta17-3-oxo-C36:1-[acp] + CO(2) + holo-[acyl-carrier protein]  (intracellular)

251. MNXR37887_i, EC 3.1.2.14
   H2O + a palmitoyl-[acp] <-> H(+) + palmitate + holo-[acyl-carrier protein]  (intracellular)

252. MNXR37413_i, EC 2.3.1.41
   a 3-oxo-pimelyl-[acp] methyl ester + CO(2) + holo-[acyl-carrier protein] <-> a glutaryl-[acp] methyl ester + a malonyl-[acp]  (intracellular)

253. MNXR64033_i, EC 2.3.1.41
   a cis-delta7-C26:1-[acp] + a malonyl-[acp] <-> a cis-delta9-3-oxo-C28:1-[acp] + CO(2) + holo-[acyl-carrier protein]  (intracellular)

254. MNXR37880_i, EC 2.3.1.41
   CO(2) + a 3-oxo-hexanoyl-[acp] + holo-[acyl-carrier protein] <-> a butyryl-[acp] + a malonyl-[acp]  (intracellular)

255. MNXR63792_i, EC 2.3.1.41
   H(+) + a butyryl-[acp] + malonyl-CoA <-> CoA + CO(2) + a 3-oxo-hexanoyl-[acp]  (intracellular)
   Genes: MetaCyc_GH0F_1784_MONOMER

256. MNXR63794_i, EC 2.3.1.41
   H(+) + an octanoyl-[acp] + malonyl-CoA <-> CoA + CO(2) + a 3-oxo-decanoyl-[acp]  (intracellular)
   Genes: MetaCyc_GH0F_1784_MONOMER

257. MNXR37882_i, EC 2.3.1.41
   CO(2) + a 3-oxo-decanoyl-[acp] + holo-[acyl-carrier protein] <-> an octanoyl-[acp] + a malonyl-[acp]  (intracellular)

258. MNXR23950_i, EC 1.3.1.9
   H(+) + NADH(2-) + a trans oct-2-enoyl-[acp] <-> an octanoyl-[acp] + NAD(+)  (intracellular)

259. MNXR23954_i, EC 1.3.1.9
   H(+) + NADH(2-) + a trans hexadecenoyl-[acp] <-> a palmitoyl-[acp] + NAD(+)  (intracellular)

260. MNXR63788_i, EC 2.3.1.41
   H(+) + a palmitoyl-[acp] + malonyl-CoA <-> a 3-oxo-stearoyl-[acp] + CoA + CO(2)  (intracellular)
   Genes: MetaCyc_GH0F_1784_MONOMER

261. RXN3O-1803
   a palmitoyl-[acp] + a malonyl-[acp] <-> a 3-oxo-stearoyl-[acp] + CO(2) + holo-[acyl-carrier protein]  (intracellular)

262. MNXR64018_i, EC 2.3.1.41
   a cis-delta19-C38:1-[acp] + a malonyl-[acp] <-> a cis-delta21-3-oxo-C40:1-[acp] + CO(2) + holo-[acyl-carrier protein]  (intracellular)

263. MNXR37883_i, EC 2.3.1.41
   CO(2) + a 3-oxo-dodecanoyl-[acp] + holo-[acyl-carrier protein] <-> a decanoyl-[acp] + a malonyl-[acp]  (intracellular)

264. MNXR63795_i, EC 2.3.1.41
   H(+) + a decanoyl-[acp] + malonyl-CoA <-> CoA + CO(2) + a 3-oxo-dodecanoyl-[acp]  (intracellular)
   Genes: MetaCyc_GH0F_1784_MONOMER

265. MNXR62231_i
   2-Hydroxymuconate semialdehyde + CO(2) <-> H(+) + H(+) + 2-hydroxy-5-carboxymuconate-6-semialdehyde  (intracellular)

266. MNXR21085_i
   H(+) + 2-hydroxy-5-carboxymuconate-6-semialdehyde <-> 3,4-dihydroxybenzoate + dioxygen  (intracellular)

267. RXN-13991
   a 7,8-dihydroxy-long-chain acyl-[acp]: + dioxygen + a reduced flavodoxin <-> 7-oxoheptanoyl-[acyl-carrier-protein]: + an n-alkanal + 2 H2O + an oxidized flavodoxin  (intracellular)

268. RXN-13834
   acyl-[acyl-carrier protein] + 2 a reduced flavodoxin + 3 dioxygen <-> a pimelyl-[acp] + an n-alkanal + 2 an oxidized flavodoxin + 3 H2O + H(+)  (intracellular)

269. RXN-13837
   7-oxoheptanoyl-[acyl-carrier-protein]: + an oxidized flavodoxin + H2O <-> a pimelyl-[acp] + a reduced flavodoxin + H(+)  (intracellular)

270. RXN-13836
   a 7-hydroxy-long-chain acyl-[acp]: + a reduced flavodoxin + dioxygen <-> a 7,8-dihydroxy-long-chain acyl-[acp]: + an oxidized flavodoxin + H2O  (intracellular)

271. RXN-13835
   acyl-[acyl-carrier protein] + a reduced flavodoxin + dioxygen <-> a 7-hydroxy-long-chain acyl-[acp]: + an oxidized flavodoxin + H2O  (intracellular)

272. MNXR24366_i
   H2O + dGTP(3-) + an oxidized flavodoxin <-> a reduced flavodoxin + GTP  (intracellular)

273. MNXR24364_i
   H2O + an oxidized flavodoxin + dUTP(3-) <-> UTP (3-) + a reduced flavodoxin  (intracellular)

274. MNXR24363_i
   H2O + dCTP(3-) + an oxidized flavodoxin <-> a reduced flavodoxin + CTP(3-)  (intracellular)

275. MNXR24365_i
   H2O + dATP + an oxidized flavodoxin <-> ATP + a reduced flavodoxin  (intracellular)

276. CTP:N-acylneuraminate cytidylyltransferase (MNXR57146_i), EC 2.7.7.43
   diphosphate(3-) + CMP-N-acyl-beta-neuraminate <-> N-acylneuraminate + CTP(3-)  (intracellular)
   Genes: MetaCyc_GH0F_652_MONOMER or MetaCyc_GH0F_663_MONOMER or MetaCyc_GH0F_660_MONOMER
   KEGG R02599

277. MNXR63849_i, EC 2.7.7.43
   H(+) + diphosphate(3-) + CMP-N-acetyl-beta-neuraminate <-> CTP(3-) + N-acetylneuraminate  (intracellular)
   Genes: MetaCyc_GH0F_660_MONOMER

278. MNXR62044_i, EC 2.5.1.56
   H2O + N-acetyl-alpha-D-mannosamine + phosphoenolpyruvate <-> phosphate + N-acetylneuraminate  (intracellular)
   Genes: MetaCyc_GH0F_650_MONOMER or MetaCyc_GH0F_661_MONOMER

279. MNXR24844_i, EC 2.7.7.72
   ATP + a tRNA precursor + 2 CTP(3-) <-> 3 diphosphate(3-) + a tRNA containing a 3' CCA end  (intracellular)
   Genes: MetaCyc_GH0F_1446_MONOMER

280. RXN66-480
   phytenate: C20H37O2 + ATP + CoA <-> phytenoyl-CoA: C41H68N7O17P3S + AMP + diphosphate(3-)  (intracellular)
   Genes: MetaCyc_GH0F_2041_MONOMER or MetaCyc_GH0F_2043_MONOMER or MetaCyc_GH0F_2131_MONOMER

281. RXN66-484
   pristanate + CoA + ATP <-> pristanoyl-CoA + diphosphate(3-) + AMP  (intracellular)
   Genes: MetaCyc_GH0F_2041_MONOMER or MetaCyc_GH0F_2043_MONOMER

282. MNXR55353_i, EC 6.2.1.3
   diphosphate(3-) + (Z)-15-tetracosenoyl-CoA + AMP <-> CoA + ATP + nervonate  (intracellular)
   Genes: MetaCyc_GH0F_2041_MONOMER or MetaCyc_GH0F_2043_MONOMER or MetaCyc_GH0F_2131_MONOMER

283. MNXR14612_i, EC 2.7.7.48, 2.7.7.6
   diphosphate(3-) + RNA <-> RNA + ribonucleoside triphosphate  (intracellular)
   Genes: MetaCyc_GH0F_1015_MONOMER or MetaCyc_GH0F_1048_MONOMER or MetaCyc_GH0F_1105_MONOMER

284. MNXR17217_i, EC 2.7.7.56, 2.7.7.8
   RNA + ribonucleoside diphosphate <-> RNA + phosphate  (intracellular)
   Genes: MetaCyc_GH0F_1446_MONOMER or MetaCyc_GH0F_1074_MONOMER

285. MNXR61660_i, EC 3.1.27.1, 3.1.27.5
   RNA + H2O <-> a 3' phosphooligonucleotide + nucleoside 3'-phosphate  (intracellular)
   Genes: MetaCyc_GH0F_1999_MONOMER

286. ATP:nucleoside-diphosphate phosphotransferase (MNXR8314_i), EC 2.7.4.6
   H(+) + ATP + ribonucleoside diphosphate <-> ribonucleoside triphosphate + ADP  (intracellular)
   Genes: MetaCyc_GH0F_1906_MONOMER
   KEGG R00331